Pathway: Cationic antimicrobial peptide (CAMP) resistance - Alteromonas macleodii Black Sea 11
KEGG pathway amk01503
Organism: Alteromonas macleodii Black Sea 11 (Prokaryotes > Bacteria > other Gammaproteobacteria > Alteromonas)
The steps and any description are KEGG's general ones. This genome's genes are matched to them by orthology.
Class: Human Diseases > Drug resistance: antimicrobial

Cationic antimicrobial peptides (CAMPs) play an important role in host defense against microbial infection and are key components of the innate immune response. These are found among all classes of life ranging from prokaryotes to humans. In addition to the natural peptides, thousands of synthetic variants have been produced. CAMPs weaken the integrity of the bacterial inner and outer membranes and subsequently kill bacterial cells. On the other hand, bacteria have developed a number of mechanisms against CAMPs. These resistance mechanisms include decreased affinity to CAMPs by substitution of anionic cell surface constituents with cationic molecules; biosynthesis and crosslinking of cell envelope components; external trapping mechanisms that bind or neutralize the CAMPs by direct secretion of proteins, or the release of CAMPs binding molecules from the host cell surface; membrane efflux pumps; and production of peptidases.

Interactions and regulation (reference wiring, genes placed by orthology)
Key: -> activation, -| inhibition, => induced expression, =| repressed expression, --- binding, -+- dissociation, ..> indirect effect, -/- lost interaction, ... state change.
C18G peptide -> AMBLS11_06490 [phoQ]
AMBLS11_06490 [phoQ] -> AMBLS11_06495 [phoP]
AMBLS11_05220 [sapA] --- AMBLS11_05215 [sapB]
AMBLS11_02130 [cpxA] -> AMBLS11_02125 [cpxR]
AMBLS11_02125 [cpxR] => AMBLS11_17310 [amiABC]; AMBLS11_03030 [dsbA]; AMBLS11_02920 [PPIA]
AMBLS11_05205 [sapD] --- AMBLS11_05215 [sapB]
AMBLS11_05200 [sapF] --- AMBLS11_05210 [sapC]
AMBLS11_00660 [acrA] group (AMBLS11_00660 [acrA], AMBLS11_03095 [acrA], AMBLS11_03815 [acrA], AMBLS11_05945 [acrA], AMBLS11_10525 [acrA], AMBLS11_17415 [acrA]) --- AMBLS11_00665 [acrB] group (AMBLS11_00665 [acrB], AMBLS11_03100 [acrB], AMBLS11_03820 [acrB], AMBLS11_05940 [acrB], AMBLS11_10530 [acrB], AMBLS11_17420 [acrB])
the complex of AMBLS11_00660 [acrA] group + AMBLS11_00665 [acrB] group --- AMBLS11_02825 [tolC]
AMBLS11_04610 [lpxA] -> KDO2-lipid A

Genes
AMBLS11_06490: sensor histidine kinase [K07637; EC 2.7.13.3]
AMBLS11_06495: response regulator in two-component regulatory system with PhoQ [K07660]
AMBLS11_03795: sulfatase [K03760; EC 2.7.8.43]
AMBLS11_05220: putative ABC transporter periplasmic peptide-binding protein [K19226]
AMBLS11_05215: peptide ABC transporter membrane protein [K19227]
AMBLS11_05210: peptide ABC transporter membrane protein [K19228]
AMBLS11_05205: putative peptide ABC transporter ATP-binding protein [K19229]
AMBLS11_05200: peptide ABC transporter ATP-binding protein [K19230]
AMBLS11_02130: putative sensor histidine kinase protein [K07640; EC 2.7.13.3]
AMBLS11_02125: transcriptional regulatory protein CpxR [K07662]
AMBLS11_17310: N-acetylmuramoyl-L-alanine amidase [K01448; EC 3.5.1.28]
AMBLS11_03030: thiol:disulfide interchange protein DsbA [K03673; EC 1.8.4.15]
AMBLS11_02920: peptidyl-prolyl cis-trans isomerase A [K03767; EC 5.2.1.8]
AMBLS11_00660: acriflavine resistance protein a [K03585]
AMBLS11_03095: HlyD family secretion protein [K03585]
AMBLS11_03815: secretion protein HlyD [K03585]
AMBLS11_05945: RND family efflux system membrane fusion protein [K03585]
AMBLS11_10525: HlyD family secretion protein [K03585]
AMBLS11_17415: RND family efflux transporter MFP subunit [K03585]
AMBLS11_00665: acriflavine resistance protein B [K18138]
AMBLS11_03100: RND family efflux transporter [K18138]
AMBLS11_03820: hydrophobe/amphiphile efflux-1 (HAE1) family transporter [K18138]
AMBLS11_05940: RND family efflux transporter [K18138]
AMBLS11_10530: AcrB/AcrD/AcrF family protein [K18138]
AMBLS11_17420: AcrB/AcrD/AcrF family protein [K18138]
AMBLS11_02825: outer membrane channel protein [K12340]
AMBLS11_04610: UDP-N-acetylglucosamine acyltransferase [K00677; EC 2.3.1.129]
